One subsystem of 2702.166 (emmamglass/bacterialvaginosis_interactions), a genome-scale metabolic model of Gardnerella vaginalis: 9 reactions and 10 genes.
The model file names no subsystems; reactions are grouped by the subsystem or pathway that their identifiers have in BiGG, VMH, KEGG or MetaCyc, so a group may be only a fragment of its pathway.
Gene identifiers with a prefix, such as bpsa:BBU_1201, appear to be sequence matches in KEGG and can belong to other species.

1. CobT, EC 2.4.2.21
   Dimethylbenzimidazole + Nicotinate ribonucleotide <-> alpha-Ribazole 5'-phosphate + H+ + Niacin  (cytosol)
   Genes: bpsa:BBU_1201

2. alpha-ribazole 5-phosphate phosphatase, EC 3.1.3.73
   H2O + alpha-Ribazole 5'-phosphate -> alpha-Ribazole + Phosphate  (cytosol)
   Genes: srt:Srot_0625

3. S-Adenosyl-L-Methionine:Cobalt-Precorrin-5B (C1)-Methyltransferase, EC 2.1.1.195
   Cobalt-precorrin 5B + S-Adenosyl-L-methionine <-> Cobalt-precorrin 6 + S-Adenosyl-homocysteine + H+  (cytosol)
   Genes: pth:PTH_0951 or fpra:CG447_11805

4. adenosylcobyric acid synthase (glutamine-hydrolysing), EC 6.3.5.10
   Adenosyl cobyrinate diamide + 4 H2O + 4 ATP + 4 L-Glutamine <-> Adenosylcobyric acid + 4 ADP + 4 Phosphate + 4 L-Glutamate + 4 H+  (cytosol)
   Genes: fpra:CG447_11875

5. Anaerobic Cobalt Chelatase, EC 4.99.1.3
   Co2+ + Sirohydrochlorin <-> Cobalt-precorrin 2 + 2 H+  (cytosol)
   Genes: kal:KALB_1452

6. Coproporphyrinogen-Iii:S-Adenosyl-L-Methionine Oxidoreductase(Decarboxylating), EC 1.3.98.3, 1.3.99.22
   CoproporphyrinogenIII + 2 S-Adenosyl-L-methionine <-> ProtoporphyrinogenIX + 2 5'-Deoxyadenosine + 2 CO2 + 2 L-Methionine  (cytosol)
   Genes: dfo:Dform_00671

7. Protoporphyrinogen Oxidase, EC 1.3.3.4
   3 O2 + ProtoporphyrinogenIX <-> 3 H2O2 + Protoporphyrin  (cytosol)

8. Magnesium-protoporphyrin IX chelatase, EC 6.6.1.1
   Mg + Protoporphyrin + H2O + ATP <-> Mg-protoporphyrin IX + ADP + Phosphate + 3 H+  (cytosol)
   Genes: mka:MK0192 or ssan:NX02_18490

9. (S)-4-Amino-5-oxopentanoate 4,5-aminomutase, EC 5.4.3.8
   L-Glutamate1-semialdehyde <-> 5-Aminolevulinate  (cytosol)
   Genes: ckp:ckrop_1905

Subsystem: Porphyrin and chlorophyll metabolism